One subsystem of Path2Models BMID000000142601, a genome-scale metabolic model of Burkholderia pseudomallei BPC006: 2 reactions and 7 genes.
The model assigns no subsystems; reactions are grouped by the KEGG pathway of their KEGG reaction, so a group may be only a fragment of its pathway. Arrows are two-way because the pipeline did not curate directions.

1. 4-keto-anhydrotetracycline:FADH2 oxidoreductase (7-halogenating), EC 1.14.14.-
   2 H2O + FAD + 4-Dedimethylamine-4-oxo-anhydro-7-Cl-tetracycline <-> H(+) + FADH2 + dioxygen + Cl(-) + 4-Dedimethylamino-4-oxo-anhydrotetracycline  (intracellular)
   Genes: BPC006_II1407 or BPC006_II2698
   KEGG R05456

2. Acetyl-CoA:carbon-dioxide ligase (ADP-forming), EC 6.4.1.2
   H(+) + malonyl-CoA(5-) + ADP + phosphate <-> acetyl-CoA(4-) + ATP + bicarbonate  (intracellular)
   Genes: BPC006_I2639 or BPC006_I3552 or BPC006_I3553 or BPC006_II0260 or BPC006_II2278
   KEGG R00742

Genes: BPC006_II1407, BPC006_II2698, BPC006_I2639, BPC006_I3552, BPC006_I3553, BPC006_II0260, BPC006_II2278

Subsystem: Tetracycline biosynthesis